One subsystem of SRR9220606.asm1 (Gibbons-Lab/2021_microbiome_course_data), a genome-scale metabolic model of an organism or community that the file does not name: 20 reactions and 37 genes.
The model file names no subsystems; reactions are grouped by the subsystem or pathway that their identifiers have in BiGG, VMH, KEGG or MetaCyc, so a group may be only a fragment of its pathway.

reaction | equation | compartment | EC | gene rule | PMID
3-sulfino-alanine transaminase (irreversible) | 3-Sulfino-L-alanine + 2-Oxoglutarate + H+ <-> 3-Sulfinopyruvate + L-Glutamate | cytosol | 2.6.1.1 | k141_61_217 or k141_770_16 or k141_965_58 | -
Alanyl aminopeptidase (cys-gly) | Cys Gly + H2O -> L-Cysteine + Glycine | cytosol | 3.4.11.1, 3.4.11.2, 3.4.11.23, 3.4.13.-, 3.4.13.18 | k141_1044_13 or k141_575_56 or k141_575_63 or k141_597_32 or k141_602_111 or k141_965_54 or (k141_345_33 and k141_602_111) | -
Cysteine Desulfhydrase | L-Cysteine + H2O -> Hydrogen sulfide + Ammonium + Pyruvate | cytosol | 4.4.1.1, 4.4.1.28, 4.4.1.8 | k141_534_20 or k141_602_43 or k141_711_56 or k141_814_299 or k141_949_494 | -
Cysteine synthase | O-Acetyl-L-serine + Hydrogen sulfide -> Acetate + L-Cysteine + H+ | cytosol | 2.5.1.47, 2.5.1.65 | k141_576_192 or k141_814_300 or k141_949_30 or k141_949_35 | -
Cysteine desulfurase | L-Cysteine <-> L-Alanine + Sulfur | cytosol | - | k141_575_63 | -
Cysteine transaminase | 2-Oxoglutarate + L-Cysteine -> L-Glutamate + Mercaptopyruvate | cytosol | 2.6.1.1, 2.6.1.3 | k141_61_217 or k141_770_16 or k141_965_58 | -
3-mercaptopyruvate sulfurtransferase | Hydrogen cyanide + Mercaptopyruvate -> H+ + Pyruvate + Thiocyanate | cytosol | 2.8.1.2 | k141_575_53 | -
Cysteine synthase | O-Acetyl-L-serine + Hydrogen sulfide -> Acetate + L-Cysteine + H+ | cytosol | 2.5.1.47, 2.5.1.65 | k141_949_35 | -
ASPA2 | 3-Sulfino-L-alanine + 2-Oxoglutarate + H+ -> 3-Sulfinopyruvate + L-Glutamate | cytosol | - | k141_61_217 | -
D-cysteine desulfhydrase | D-Cysteine + H2O -> Hydrogen sulfide + Ammonium + Pyruvate | cytosol | 4.4.1.15 | k141_949_494 | -
Sulfate adenyltransferase | ATP + GTP + H2O + Sulfate -> Adenosine 5'-phosphosulfate + GDP + Phosphate + Diphosphate | cytosol | 2.7.7.4 | k141_601_124 and k141_601_125 | -
Adenylyl-sulfate kinase | Adenosine 5'-phosphosulfate + ATP -> ADP + H+ + 3'-Phosphoadenylyl sulfate | cytosol | 2.7.1.25 | k141_601_125 or k141_601_126 or (k141_601_124 and k141_601_125) | -
Phosphoadenylyl-sulfate reductase (thioredoxin) | 3'-Phosphoadenylyl sulfate + Reduced thioredoxin -> 2 H+ + Adenosine 3',5'-bisphosphate + Sulfite + Oxidized thioredoxin | cytosol | 1.8.4.8 | k141_389_2 or k141_575_103 or k141_576_106 or k141_601_121 or k141_770_67 or k141_832_72 or (k141_575_103 and k141_601_121) or (k141_601_121 and k141_832_72) | -
3',5'-bisphosphate nucleotidase | H2O + Adenosine 3',5'-bisphosphate -> AMP + Phosphate | cytosol | 3.1.3.7, 3.1.3.97 | k141_601_132 or k141_807_97 | -
Sulfite reductase (NADPH2) | 5 H+ + 3 NADPH + Sulfite -> 3 H2O + Hydrogen sulfide + 3 NADP+ | cytosol | 1.8.1.2 | k141_601_119 or k141_601_120 or (k141_601_119 and k141_601_120) | -
Phosphoadenylyl-sulfate reductase (glutaredoxin) | Glutaredoxin (reduced) + 3'-Phosphoadenylyl sulfate -> Glutaredoxin (oxidized) + 2 H+ + Adenosine 3',5'-bisphosphate + Sulfite | cytosol | 1.8.4.8 | k141_601_121 or k141_711_23 or k141_832_80 or k141_949_532 or (k141_601_121 and k141_711_23) or (k141_601_121 and k141_832_80) or (k141_601_121 and k141_949_532) | -
Serine O-acetyltransferase | Acetyl-CoA + L-Serine <-> O-Acetyl-L-serine + CoA | cytosol | 2.3.1.30 | k141_832_77 | -
Cysteine synthase  Thiosulfate | O-Acetyl-L-serine + Reduced thioredoxin + Thiosulfate -> Acetate + L-Cysteine + H+ + Sulfite + Oxidized thioredoxin | cytosol | 2.5.1.47, 2.5.1.49, 4.2.99.8 | k141_949_30 or k141_949_35 | -
O-acetyl-L-serine sulfhydrylase | O-Acetyl-L-serine + Thiosulfate -> Acetate + S-Sulfo-L-cysteine | cytosol | 2.5.1.47 | k141_814_299 or k141_949_30 or k141_949_35 | -
S-sulfo-L-cysteine sulfite lyase | 2 Reduced glutathione + S-Sulfo-L-cysteine -> L-Cysteine + Oxidized glutathione + H+ + Sulfite | cytosol | - | - | -

Genes: k141_61_217, k141_770_16, k141_965_58, k141_601_125, k141_601_126, k141_601_124, k141_949_30, k141_949_35, k141_1044_13, k141_575_56, k141_575_63, k141_597_32, k141_602_111, k141_965_54, k141_345_33, k141_601_132, k141_807_97, k141_949_494, k141_534_20, k141_602_43, k141_711_56, k141_814_299, k141_576_192, k141_814_300, k141_575_53, k141_389_2, k141_575_103, k141_576_106, k141_601_121, k141_770_67, k141_832_72, k141_711_23, k141_832_80, k141_949_532, k141_832_77, k141_601_119, k141_601_120

Subsystem: Cysteine Metabolism